A KEGG organism pathway
Organism: Saxibacter everestensis (Prokaryotes > Bacteria > Actinomycetota > Saxibacter)
Derived from the reference map by orthology, which does not show that the pathway is active here.

[Reaction sequence 1]
Step 1: ADP => dADP. dADP + Thioredoxin disulfide + H2O <=> Thioredoxin + ADP (R02017, EC 1.17.4.1). Catalysed by ribonucleoside-diphosphate reductase alpha chain: nrdE (LWF01_11855); ribonucleoside-diphosphate reductase beta chain: nrdF (LWF01_11850).
Step 2: dADP <=> dATP. ATP + dADP <=> ADP + dATP (R01137, EC 2.7.4.6). Catalysed by nucleoside-diphosphate kinase: ndk (LWF01_09650).
Step 3: New starting compound: GDP => dGDP. dGDP + Thioredoxin disulfide + H2O <=> GDP + Thioredoxin (R02019, EC 1.17.4.1). Catalysed by ribonucleoside-diphosphate reductase alpha chain: nrdE; ribonucleoside-diphosphate reductase beta chain: nrdF.
Step 4: dGDP <=> dGTP. ATP + dGDP <=> ADP + dGTP (R01857, EC 2.7.4.6). Catalysed by nucleoside-diphosphate kinase: ndk.
Step 5: New starting compound: CDP => dCDP. dCDP + Thioredoxin disulfide + H2O <=> Thioredoxin + CDP (R02024, EC 1.17.4.1). Catalysed by ribonucleoside-diphosphate reductase alpha chain: nrdE; ribonucleoside-diphosphate reductase beta chain: nrdF.
Step 6: dCDP <=> dCTP. ATP + dCDP <=> ADP + dCTP (R02326, EC 2.7.4.6). Catalysed by nucleoside-diphosphate kinase: ndk.
Step 7: New starting compound: UDP <=> dUDP. dUDP + Thioredoxin disulfide + H2O <=> Thioredoxin + UDP (R02018, EC 1.17.4.1). Catalysed by ribonucleoside-diphosphate reductase alpha chain: nrdE; ribonucleoside-diphosphate reductase beta chain: nrdF.
Step 8: dUDP <=> dUTP. ATP + dUDP <=> ADP + dUTP (R02331, EC 2.7.4.6). Catalysed by nucleoside-diphosphate kinase: ndk.

[Reaction sequence 2]
Step 1: UDP <=> dUDP. Reaction R02018 (nrdE, nrdF), as in step 7 of reaction sequence 1.
Step 2: dUDP <=> dUTP. Reaction R02331 (ndk), as in step 8 of reaction sequence 1.
Step 3: dUTP => dUMP. dUTP + H2O <=> dUMP + Diphosphate (R02100, EC 3.6.1.23). Catalysed by dUTP diphosphatase: dut (LWF01_06155).
Step 4: dUMP => dTMP. 5,10-Methylenetetrahydrofolate + dUMP + NADPH + H+ <=> Tetrahydrofolate + dTMP + NADP+ (R06613, EC 2.1.1.148). Catalysed by thymidylate synthase (FAD): thyX (LWF01_04460).
Step 5: dTMP => dTDP. ATP + dTMP <=> ADP + dTDP (R02094, EC 2.7.4.9). Catalysed by dTMP kinase: LWF01_06455.
Step 6: dTDP <=> dTTP. ATP + dTDP <=> ADP + dTTP (R02093, EC 2.7.4.6). Catalysed by nucleoside-diphosphate kinase: ndk.

[Reaction sequence 3]
Step 1: IMP => Xanthosine 5'-phosphate. IMP + NAD+ + H2O <=> Xanthosine 5'-phosphate + NADH + H+ (R01130, EC 1.1.1.205). Catalysed by IMP dehydrogenase: guaB (LWF01_03555), LWF01_03595.
Step 2: Xanthosine 5'-phosphate => GMP. ATP + Xanthosine 5'-phosphate + Ammonia <=> AMP + Diphosphate + GMP (R01230, EC 6.3.5.2). Catalysed by GMP synthase (glutamine-hydrolysing): guaA (LWF01_03615). Alternatively: ATP + Xanthosine 5'-phosphate + L-Glutamine + H2O <=> AMP + Diphosphate + GMP + L-Glutamate (R01231, EC 6.3.5.2). Catalysed by GMP synthase (glutamine-hydrolysing): guaA.
Step 3: GMP <=> GDP. ATP + GMP <=> ADP + GDP (R00332, EC 2.7.4.8). Catalysed by guanylate kinase: gmk (LWF01_08625).
Step 4: GDP <=> GTP. ATP + GDP <=> ADP + GTP (R00330, EC 2.7.4.6). Catalysed by nucleoside-diphosphate kinase: ndk.

[Reaction sequence 4]
Step 1: UMP <=> UDP. ATP + UMP <=> ADP + UDP (R00158, EC 2.7.4.22). Catalysed by uridylate kinase: pyrH (LWF01_04760).
Step 2: UDP <=> UTP. ATP + UDP <=> ADP + UTP (R00156, EC 2.7.4.6). Catalysed by nucleoside-diphosphate kinase: ndk.
Step 3: UTP => CTP. ATP + UTP + Ammonia <=> ADP + Orthophosphate + CTP (R00571, EC 6.3.4.2). Catalysed by CTP synthase: LWF01_05305. Alternatively: ATP + UTP + L-Glutamine + H2O <=> ADP + Orthophosphate + CTP + L-Glutamate (R00573, EC 6.3.4.2). Catalysed by CTP synthase: LWF01_05305.
Step 4: CTP <=> CDP. ATP + CDP <=> ADP + CTP (R00570, EC 2.7.4.6). Catalysed by nucleoside-diphosphate kinase: ndk.

[Reaction sequence 5 (genes listed for only part of it)]
Step 1: AMP => IMP. Reaction R00181. No gene is listed for this step.
Step 2: IMP => Inosine. IMP + H2O <=> Inosine + Orthophosphate (R01126, EC 3.1.3.5). Catalysed by 5'-nucleotidase: LWF01_03700; 5'-nucleotidase: LWF01_08020.
Step 3: From the substrate of step 1: AMP => Adenosine. AMP + H2O <=> Adenosine + Orthophosphate (R00183, EC 3.1.3.5). Catalysed by 5'-nucleotidase: LWF01_03700; 5'-nucleotidase: LWF01_08020.
Step 4: Adenosine => Inosine. Adenosine + H2O <=> Inosine + Ammonia (R01560, EC 3.5.4.4). Catalysed by adenosine deaminase: LWF01_12015, LWF01_12495; purine-nucleoside/S-methyl-5'-thioadenosine phosphorylase / adenosine deaminase: pgeF (LWF01_05985).
Step 5: Inosine <=> Hypoxanthine. Inosine + Orthophosphate <=> Hypoxanthine + alpha-D-Ribose 1-phosphate (R01863, EC 2.4.2.1). Catalysed by purine-nucleoside phosphorylase: LWF01_11065; purine-nucleoside/S-methyl-5'-thioadenosine phosphorylase / adenosine deaminase: pgeF.
Step 6: Hypoxanthine => Xanthine. Hypoxanthine + NAD+ + H2O <=> Xanthine + NADH + H+ (R01768, EC 1.17.1.4). Catalysed by xanthine dehydrogenase YagR molybdenum-binding subunit: LWF01_09055; xanthine dehydrogenase YagS FAD-binding subunit: LWF01_09060; xanthine dehydrogenase small subunit: LWF01_14975; xanthine dehydrogenase large subunit: xdhB (LWF01_14980); xanthine dehydrogenase YagT iron-sulfur-binding subunit: LWF01_09065.
Step 7: Xanthine => Urate. Xanthine + NAD+ + H2O <=> Urate + NADH + H+ (R02103, EC 1.17.1.4). Catalysed by xanthine dehydrogenase YagR molybdenum-binding subunit: LWF01_09055; xanthine dehydrogenase YagS FAD-binding subunit: LWF01_09060; xanthine dehydrogenase small subunit: LWF01_14975; xanthine dehydrogenase large subunit: xdhB; xanthine dehydrogenase YagT iron-sulfur-binding subunit: LWF01_09065.

[Reaction sequence 6]
Step 1: IMP => N6-(1,2-Dicarboxyethyl)-AMP. GTP + IMP + L-Aspartate <=> GDP + Orthophosphate + N6-(1,2-Dicarboxyethyl)-AMP (R01135, EC 6.3.4.4). Catalysed by adenylosuccinate synthase: LWF01_00720.
Step 2: N6-(1,2-Dicarboxyethyl)-AMP => AMP. N6-(1,2-Dicarboxyethyl)-AMP <=> Fumarate + AMP (R01083, EC 4.3.2.2). Catalysed by adenylosuccinate lyase: purB (LWF01_18000).
Step 3: AMP <=> ADP. ATP + AMP <=> 2 ADP (R00127, EC 2.7.4.3). Catalysed by adenylate kinase: LWF01_12245.
Step 4: ADP <=> ATP. ATP + NDP <=> ADP + Nucleoside triphosphate (R00331, EC 2.7.4.6). Catalysed by nucleoside-diphosphate kinase: ndk.

[Reaction sequence 7]
Step 1: GMP => Guanosine. GMP + H2O <=> Guanosine + Orthophosphate (R01227, EC 3.1.3.5). Catalysed by 5'-nucleotidase: LWF01_03700; 5'-nucleotidase: LWF01_08020.
Step 2: Guanosine <=> Guanine. Guanosine + Orthophosphate <=> Guanine + alpha-D-Ribose 1-phosphate (R02147, EC 2.4.2.1). Catalysed by purine-nucleoside phosphorylase: LWF01_11065; purine-nucleoside/S-methyl-5'-thioadenosine phosphorylase / adenosine deaminase: pgeF.
Step 3: Guanine => Xanthine. Guanine + H2O <=> Xanthine + Ammonia (R01676, EC 3.5.4.3). Catalysed by guanine deaminase: LWF01_04070.
Step 4: Xanthine => Urate. Reaction R02103 (LWF01_09055, LWF01_09060, LWF01_14975, xdhB, LWF01_09065), as in step 7 of reaction sequence 5.

[Further reactions]
* Adenine <=> AMP. AMP + Diphosphate <=> Adenine + 5-Phospho-alpha-D-ribose 1-diphosphate (R00190, EC 2.4.2.7). Catalysed by adenine phosphoribosyltransferase: LWF01_04485, LWF01_17875.
* Adenine => Hypoxanthine. Adenine + H2O <=> Hypoxanthine + Ammonia (R01244, EC 3.5.4.2). Catalysed by adenine deaminase: LWF01_00560, LWF01_14285; adenine deaminase: add (LWF01_14290).
* Hypoxanthine => IMP. IMP + Diphosphate <=> Hypoxanthine + 5-Phospho-alpha-D-ribose 1-diphosphate (R01132, EC 2.4.2.8). Catalysed by hypoxanthine phosphoribosyltransferase: hpt (LWF01_12925).
* GMP => IMP. IMP + Ammonia + NADP+ <=> GMP + NADPH + H+ (R01134, EC 1.7.1.7). Catalysed by GMP reductase: LWF01_10155.
* dGTP => Deoxyguanosine. dGTP + H2O <=> Deoxyguanosine + Triphosphate (R01856, EC 3.1.5.1). Catalysed by dGTPase: LWF01_06350.
* dGMP => Deoxyguanosine. dGMP + H2O <=> Deoxyguanosine + Orthophosphate (R01968, EC 3.1.3.5). Catalysed by 5'-nucleotidase: LWF01_03700; 5'-nucleotidase: LWF01_08020.
* Deoxyguanosine <=> Guanine. Deoxyguanosine + Orthophosphate <=> Guanine + 2-Deoxy-D-ribose 1-phosphate (R01969, EC 2.4.2.1). Catalysed by purine-nucleoside phosphorylase: LWF01_11065.
* Guanine => GMP. GMP + Diphosphate <=> Guanine + 5-Phospho-alpha-D-ribose 1-diphosphate (R01229, EC 2.4.2.8). Catalysed by hypoxanthine phosphoribosyltransferase: hpt.
* dGMP <=> dGDP. ATP + dGMP <=> ADP + dGDP (R02090, EC 2.7.4.8). Catalysed by guanylate kinase: gmk.
* Cytosine => Uracil. Cytosine + H2O <=> Uracil + Ammonia (R00974, EC 3.5.4.1). Catalysed by cytosine/creatinine deaminase: LWF01_16430.
* Uracil => UMP. UMP + Diphosphate <=> Uracil + 5-Phospho-alpha-D-ribose 1-diphosphate (R00966, EC 2.4.2.9). Catalysed by uracil phosphoribosyltransferase: upp (LWF01_13660); pyrimidine operon attenuation protein / uracil phosphoribosyltransferase: pyrR (LWF01_08665).
* UMP => Uridine. UMP + H2O <=> Uridine + Orthophosphate (R00963, EC 3.1.3.5). Catalysed by 5'-nucleotidase: LWF01_03700; 5'-nucleotidase: LWF01_08020.
* CMP => Cytidine. CMP + H2O <=> Cytidine + Orthophosphate (R00511, EC 3.1.3.5). Catalysed by 5'-nucleotidase: LWF01_03700; 5'-nucleotidase: LWF01_08020.
* CMP <=> CDP. ATP + CMP <=> ADP + CDP (R00512, EC 2.7.4.25). Catalysed by CMP/dCMP kinase: cmk (LWF01_05345).
* Cytidine => Uridine. Cytidine + H2O <=> Uridine + Ammonia (R01878, EC 3.5.4.5). Catalysed by cytidine deaminase: LWF01_12025.
* dUMP => dUDP. ATP + dUMP <=> ADP + dUDP (R02098, EC 2.7.4.9). Catalysed by dTMP kinase: LWF01_06455.
* dUMP => Deoxyuridine. dUMP + H2O <=> Deoxyuridine + Orthophosphate (R02102, EC 3.1.3.5). Catalysed by 5'-nucleotidase: LWF01_03700; 5'-nucleotidase: LWF01_08020.
* Deoxyuridine => dUMP. ATP + Deoxyuridine <=> ADP + dUMP (R02099, EC 2.7.1.21). Catalysed by thymidine kinase: LWF01_11375.
* dCMP => Deoxycytidine. dCMP + H2O <=> Deoxycytidine + Orthophosphate (R01664, EC 3.1.3.5). Catalysed by 5'-nucleotidase: LWF01_03700; 5'-nucleotidase: LWF01_08020.
* dCMP <=> dCDP. ATP + dCMP <=> ADP + dCDP (R01665, EC 2.7.4.25). Catalysed by CMP/dCMP kinase: cmk.
* Deoxycytidine => Deoxyuridine. Deoxycytidine + H2O <=> Deoxyuridine + Ammonia (R02485, EC 3.5.4.5). Catalysed by cytidine deaminase: LWF01_12025.
* dCTP => dUTP. dCTP + H2O <=> dUTP + Ammonia (R02325, EC 3.5.4.13). Catalysed by dCTP deaminase: dcd (LWF01_18200).
* dTMP => Thymidine. dTMP + H2O <=> Thymidine + Orthophosphate (R01569, EC 3.1.3.5). Catalysed by 5'-nucleotidase: LWF01_03700; 5'-nucleotidase: LWF01_08020.
* Thymidine => dTMP. ATP + Thymidine <=> ADP + dTMP (R01567, EC 2.7.1.21). Catalysed by thymidine kinase: LWF01_11375.
* Thymidine <=> Thymine. Thymidine + Orthophosphate <=> Thymine + 2-Deoxy-D-ribose 1-phosphate (R01570, EC 2.4.2.4). Catalysed by thymidine phosphorylase: LWF01_12020.
* dTTP => dTMP. dTTP + H2O <=> dTMP + Diphosphate (R11323, EC 3.6.1.-). Catalysed by nucleoside triphosphate pyrophosphatase: LWF01_11025.
* Inosine => Hypoxanthine. Inosine + H2O <=> Hypoxanthine + D-Ribose (R01770, EC 3.2.2.1). Catalysed by purine nucleosidase: LWF01_14425.
* Adenosine => Adenine. Adenosine + H2O <=> Adenine + D-Ribose (R01245, EC 3.2.2.1). Catalysed by purine nucleosidase: LWF01_14425.
* Adenosine <=> Adenine. Adenosine + Orthophosphate <=> Adenine + alpha-D-Ribose 1-phosphate (R01561, EC 2.4.2.1). Catalysed by purine-nucleoside phosphorylase: LWF01_11065; purine-nucleoside/S-methyl-5'-thioadenosine phosphorylase / adenosine deaminase: pgeF.
* Xanthine => Xanthosine 5'-phosphate. Xanthosine 5'-phosphate + Diphosphate <=> Xanthine + 5-Phospho-alpha-D-ribose 1-diphosphate (R02142, EC 2.4.2.8). Catalysed by hypoxanthine phosphoribosyltransferase: hpt.
* Xanthosine 5'-phosphate => Xanthosine. Xanthosine 5'-phosphate + H2O <=> Xanthosine + Orthophosphate (R02719, EC 3.1.3.5). Catalysed by 5'-nucleotidase: LWF01_03700; 5'-nucleotidase: LWF01_08020.
* Xanthosine => Xanthine. Xanthosine + H2O <=> Xanthine + D-Ribose (R02143, EC 3.2.2.1). Catalysed by purine nucleosidase: LWF01_14425.
* Xanthosine <=> Xanthine. Xanthosine + Orthophosphate <=> Xanthine + alpha-D-Ribose 1-phosphate (R02297, EC 2.4.2.1). Catalysed by purine-nucleoside phosphorylase: LWF01_11065.
* UTP => UMP. UTP + H2O <=> UMP + Diphosphate (R00662, EC 3.6.1.-). Catalysed by nucleoside triphosphate pyrophosphatase: LWF01_11025.
* CTP => CMP. CTP + H2O <=> CMP + Diphosphate (R00515, EC 3.6.1.-). Catalysed by nucleoside triphosphate pyrophosphatase: LWF01_11025.
* Guanosine => Guanine. Guanosine + H2O <=> Guanine + D-Ribose (R01677, EC 3.2.2.1). Catalysed by purine nucleosidase: LWF01_14425.
* XTP => Xanthosine 5'-phosphate. XTP + H2O <=> Xanthosine 5'-phosphate + Diphosphate (R02720, EC 3.6.1.66). Catalysed by XTP/dITP diphosphohydrolase: rdgB (LWF01_11705).
* dIDP <=> dITP. ATP + dIDP <=> ADP + dITP (R03530, EC 2.7.4.6). Catalysed by nucleoside-diphosphate kinase: ndk.
* dITP => 2'-Deoxyinosine 5'-phosphate. dITP + H2O <=> 2'-Deoxyinosine 5'-phosphate + Diphosphate (R03531, EC 3.6.1.66). Catalysed by XTP/dITP diphosphohydrolase: rdgB.
* 2'-Deoxyinosine 5'-phosphate => Deoxyinosine. 2'-Deoxyinosine 5'-phosphate + H2O <=> Deoxyinosine + Orthophosphate (R12958, EC 3.1.3.5). Catalysed by 5'-nucleotidase: LWF01_03700; 5'-nucleotidase: LWF01_08020.
* Deoxyinosine <=> Hypoxanthine. Deoxyinosine + Orthophosphate <=> Hypoxanthine + 2-Deoxy-D-ribose 1-phosphate (R02748, EC 2.4.2.1). Catalysed by purine-nucleoside phosphorylase: LWF01_11065.
* IDP <=> ITP. ATP + IDP <=> ADP + ITP (R00722, EC 2.7.4.6). Catalysed by nucleoside-diphosphate kinase: ndk.
* dAMP <=> dADP. ATP + dAMP <=> ADP + dADP (R01547, EC 2.7.4.3). Catalysed by adenylate kinase: LWF01_12245.
* dAMP => Deoxyadenosine. dAMP + H2O <=> Deoxyadenosine + Orthophosphate (R02088, EC 3.1.3.5). Catalysed by 5'-nucleotidase: LWF01_03700; 5'-nucleotidase: LWF01_08020.
* Deoxyadenosine => Deoxyinosine. Deoxyadenosine + H2O <=> Deoxyinosine + Ammonia (R02556, EC 3.5.4.4). Catalysed by adenosine deaminase: LWF01_12015, LWF01_12495.
* Deoxyadenosine <=> Adenine. Deoxyadenosine + Orthophosphate <=> Adenine + 2-Deoxy-D-ribose 1-phosphate (R02557, EC 2.4.2.1). Catalysed by purine-nucleoside phosphorylase: LWF01_11065.

This pathway is Nucleotide metabolism - Saxibacter everestensis.
KEGG pathway sevr01232
Class: Pathway map

[Modules complete in this genome]
* Adenine ribonucleotide biosynthesis, IMP => ADP,ATP (M00049)
* Guanine ribonucleotide biosynthesis, IMP => GDP,GTP (M00050)
* Pyrimidine ribonucleotide biosynthesis, UMP => UDP/UTP,CDP/CTP (M00052)
* Deoxyribonucleotide biosynthesis, ADP/GDP/CDP/UDP => dATP/dGTP/dCTP/dUTP (M00053)
* Pyrimidine deoxyribonucleotide biosynthesis, UDP => dTTP (M00938)
* Guanine ribonucleotide degradation, GMP => Urate (M00959)
* Adenine ribonucleotide degradation, AMP => Urate (M00958)
